AGORA 1.03 Morganella morganii subsp. morganii KT: Alanine and aspartate metabolism
Organism: Morganella morganii subsp. morganii KT
11 reactions and 20 genes.

1. Alanine Racemase, EC 5.1.1.1
   L-alanine <-> D-alanine  (cytosol)
   Genes: 1124991.3.peg.3101 or 1124991.3.peg.675

2. D-alanine--D-alanine ligase (EC 6.3.2.4)
   2 D-alanine + ATP -> ADP + D-Alanyl-D-alanine + H+ + phosphate  (cytosol)
   Genes: unknown gene

3. D-Amino acid dehydrogenase, EC 1.4.99.1
   D-alanine + FAD + H2O -> FADH2 + Ammonium + pyruvate  (cytosol)
   Genes: g.24411.CDS.374

4. N-Acetyl-L-Aspartate Amidohydrolase, EC 3.5.1.14, 3.5.1.15
   N-acetyl-L-aspartate(2-) + H2O -> acetate + L-aspartate(1-)  (cytosol)
   Genes: g.24411.CDS.500

5. argininosuccinate synthase, reversible
   L-aspartate(1-) + ATP + L-citrulline <-> AMP + N(omega)-(L-Arginino)succinate + H+ + Diphosphate  (cytosol)
   Genes: 1124991.3.peg.1621

6. Argininosuccinate Lyase, EC 4.3.2.1
   N(omega)-(L-Arginino)succinate <-> L-argininium(1+) + Fumarate  (cytosol)
   Genes: 1124991.3.peg.1620

7. asparagine synthetase, EC 6.3.1.1, 6.3.5.4
   L-aspartate(1-) + ATP + Ammonium -> AMP + L-asparagine + H+ + Diphosphate  (cytosol)
   Genes: 1124991.3.peg.1759

8. L Aspartate ammonia ligase ADP forming
   L-aspartate(1-) + ATP + Ammonium <-> ADP + L-asparagine + H+ + phosphate  (cytosol)
   Genes: g.24411.CDS.2866

9. L-Asparagine Amidohydrolase / Cyanoamino Acid Metabolism / Nitrogen Metabolism Ec:3.5.1.1 Ec:3.5.1.38
   L-asparagine + H2O -> L-aspartate(1-) + Ammonium  (cytosol)
   Genes: 1124991.3.peg.1181 or 1124991.3.peg.685

10. L-aspartase, EC 4.3.1.1
   L-aspartate(1-) -> Fumarate + Ammonium  (cytosol)
   Genes: 1124991.3.peg.1630 or 1124991.3.peg.2073 or 1124991.3.peg.3118

11. Aspartate Transaminase, EC 2.6.1.1
   2-Oxoglutarate + L-aspartate(1-) <-> L-glutamate(1-) + Oxaloacetate  (cytosol)
   Genes: 1124991.3.peg.193 or 1124991.3.peg.2291 or 1124991.3.peg.2489 or 1124991.3.peg.2616 or 1124991.3.peg.2684 or 1124991.3.peg.448 or 1124991.3.peg.958